# Phosphotransferase system (PTS) - Marinobacter sp. CA1
KEGG pathway maca02060
Organism: Marinobacter sp. CA1 (Prokaryotes > Bacteria > other Gammaproteobacteria > Marinobacter)
Derived from the reference map by orthology, which does not show that the pathway is active here.
Only part of this genome's gene assignments is listed here.
Class: Environmental Information Processing > Membrane transport

Interactions and regulation (reference wiring, genes placed by orthology):
  Key: -> activation, -| inhibition, => induced expression, =| repressed expression, --- binding, -+- dissociation, ..> indirect effect, -/- lost interaction, ... state change.
  Nitrogen is linked to ptsN (relation type not given)

Genes:
  ptsN (J2887_14345): nitrogen PTS system EIIA component [K02806; EC 2.7.1.-]
  ptsP (J2887_17300): phosphotransferase system, enzyme I, PtsP [K08484; EC 2.7.3.9]
